One subsystem of bg11-EX_photon_e:478.046-control_6h_30Context_Model (extrevaro/e-merlin), a genome-scale metabolic model of an organism or community that the file does not name: 6 reactions and 7 genes.
The model file names no subsystems; reactions are grouped by the subsystem or pathway that their identifiers have in BiGG, VMH, KEGG or MetaCyc, so a group may be only a fragment of its pathway.

reaction | equation | compartment | EC | gene rule | PMID
Fumarase | H2O + Fumarate ⇌ L-Malate | cytosol | 4.2.1.2 | SGL_RS13465 | -
Malate dehydrogenase | NAD+ + L-Malate ⇌ H+ + NADH + Oxaloacetate | cytosol | 1.1.1.299, 1.1.1.37 | SGL_RS14885 | -
Citrate synthase | H2O + Acetyl-CoA + Oxaloacetate → H+ + CoA + Citrate | cytosol | 2.3.3.1, 2.3.3.16, 2.3.3.3 | SGL_RS13790 | -
Aconitate hydratase | Citrate ⇌ Isocitrate | cytosol | 4.2.1.3 | SGL_RS17360 | -
Isocitrate dehydrogenase (NADP) | NADP+ + Isocitrate → NADPH + CO2 + 2-Oxoglutarate | cytosol | 1.1.1.42 | SGL_RS03210 | -
Succinyl-CoA synthetase (ADP-forming) | ATP C10H12N5O13P3 + CoA + Succinate ⇌ ADP C10H12N5O10P2 + Phosphate + Succinyl-CoA | cytosol | 6.2.1.5 | SGL_RS03770 and SGL_RS11225 | -

Genes: SGL_RS17360, SGL_RS13790, SGL_RS13465, SGL_RS03210, SGL_RS14885, SGL_RS03770, SGL_RS11225

Subsystem: Citric Acid Cycle